AGORA2 Streptococcus pneumoniae NP070: Tryptophan metabolism
Organism: Streptococcus pneumoniae NP070
8 reactions and 11 genes.

1. anthranilate synthase, EC 4.1.3.27
   chorismate + L-glutamine → anthranilate + L-glutamate + proton + Pyruvate  (cytosol)
   Genes: 760884.3.1761_2.peg or 760884.3.1762_1.peg

2. anthranilate phosphoribosyltransferase, EC 2.4.2.18
   anthranilate + 5-Phospho-alpha-D-ribose 1-diphosphate → Diphosphate + N-(5-Phospho-D-ribosyl)anthranilate  (cytosol)
   Genes: 760884.3.1760_5.peg

3. phosphoribosylanthranilate isomerase, EC 5.3.1.24
   N-(5-Phospho-D-ribosyl)anthranilate ⇌ 1-(2-Carboxyphenylamino)-1-deoxy-D-ribulose 5-phosphate  (cytosol)
   Genes: 760884.3.1758_6.peg

4. indole-3-glycerol-phosphate synthase, EC 4.1.1.48
   1-(2-Carboxyphenylamino)-1-deoxy-D-ribulose 5-phosphate + proton → C-(3-Indolyl)-glycerol 3-phosphate + Carbon dioxide + Water  (cytosol)
   Genes: 760884.3.1759_9.peg

5. tryptophan synthase (indoleglycerol phosphate), EC 4.2.1.20
   C-(3-Indolyl)-glycerol 3-phosphate + L-serine → Glyceraldehyde 3-phosphate + Water + L-tryptophan  (cytosol)
   Genes: 760884.3.1756_10.peg or 760884.3.1757_11.peg

6. (1S,2R)-1-C-(indol-3-yl)glycerol 3-phosphate, EC 4.2.1.20
   C-(3-Indolyl)-glycerol 3-phosphate ⇌ Glyceraldehyde 3-phosphate + Indole  (cytosol)
   Genes: SPAR143_RS11865 and SPAR143_RS11860

7. tryptophan synthase (indole), EC 4.2.1.122, 4.2.1.20
   Indole + L-serine → Water + L-tryptophan  (cytosol)
   Genes: SPAR143_RS11860 and SPAR143_RS11865

8. anthranilate synthase 2, EC 4.1.3.27
   chorismate + Ammonium → anthranilate + Water + proton + Pyruvate  (cytosol)
   Genes: SPAR143_RS11890 and SPAR143_RS11885